Exchange and demand reactions in Bordetella bronchiseptica 253
Subsystem of KBase model GCF_000318015.1, a genome-scale metabolic model of Bordetella bronchiseptica 253. It holds 104 reactions.

Boundary reactions, extracellular space, leaves the system: Gly-Gln; Gly-Cys; L-Aspartate; D-Mannitol; Ubiquinone-8; L-methionine R-oxide; Sulfoacetate; hexanesulfonate; Acetoacetate; Gly-Met; Taurine; Spermidine; L-Cysteate; gly-asp-L; Vitamin B12; N-Acetyl-D-glucosamine; Fumarate; Butyrate; Gly-Phe; Glycerol-3-phosphate; Isethionate; D-Methionine; Sorbitol; Hg2+; Sucrose; Maltose; MOPS; Ala-His; Ursin; Cys-Gly; H2S2O3; L-Glutamine; Ala-Gln; L-Valine; Cd2+; Cbl; L-alanylglycine; Ala-Leu; BIOT; L-Methionine S-oxide; L-Glutamate; GLUM; Pb; L-Methionine; Arsenate; CO2; Succinate; Vitamin B12r; Gly-Tyr; ala-L-asp-L; Gly-Leu; methanesulfonate; ala-L-glu-L; L-Lysine; Nitrate; gly-glu-L; met-L-ala-L; ocdca; Palmitate; L-Leucine; Ubiquinol-8; 4-Hydroxy-benzylalcohol; Arsenite; gly-pro-L; Myristic acid; PPi; Putrescine; TRHL; 2-keto-3-deoxygluconate; ethanesulfonate; Salicin; L-Isoleucine; Dulcose; D-Mannose; L-Lactate; HYXN; butanesulfonate; Choline; Urea; ala-L-Thr-L; Fe(III)dicitrate; gly-asn-L; Citrate; D-Fructose.
Boundary reactions, extracellular space, both ways: Ca2+; O2; H+; Sulfate; Cl-; Mn2+; fe3; K+; Co2+; Phosphate; Cu2+; Zn2+; Mg; D-Glucose; NH3; Na+; H2O.
Boundary reactions, cytosol, leaves the system: Biomass; glycogen(n-1); S-Adenosyl-4-methylthio-2-oxobutanoate.